AGORA2 Escherichia coli KTE177: Thiamine metabolism
Organism: Escherichia coli KTE177
15 reactions and 22 genes.

1. 4-amino-5-hydroxymethyl-2-methylpyrimidine synthetase (AHMMPS)
   5-amino-1-(5-phospho-D-ribosyl)imidazole + H2O => 4-Amino-5-hydroxymethyl-2-methylpyrimidine + glycolaldehyde + 0.5 O2 + phosphate  (cytosol)
   Genes: WKU_RS02960

2. hydroxymethylpyrimidine kinase (ATP) (HMPK1), EC 2.7.1.49
   4-Amino-5-hydroxymethyl-2-methylpyrimidine + ATP => 4-Amino-2-methyl-5-phosphomethylpyrimidine + ADP + H+  (cytosol)
   Genes: WKU_RS12765

3. phosphomethylpyrimidine kinase (PMPK), EC 2.7.4.7
   4-Amino-2-methyl-5-phosphomethylpyrimidine + ATP => 2-Methyl-4-amino-5-hydroxymethylpyrimidine diphosphate + ADP  (cytosol)
   Genes: 1169402.3.2262_18.peg

4. thiamine-phosphate diphosphorylase (TMPPP), EC 2.5.1.3
   2-Methyl-4-amino-5-hydroxymethylpyrimidine diphosphate + 4-Methyl-5-(2-phosphoethyl)-thiazole + H+ => Diphosphate + Thiamin monophosphate  (cytosol)
   Genes: WKU_RS02965

5. Thiamin Phosphatase (THMP), EC 3.1.3.1, 3.1.3.100, 3.1.3.2
   H2O + Thiamin monophosphate => phosphate + Thiamin  (cytosol)
   Genes: WP_001309561.1

6. thiamine kinase (TMK), EC 2.7.1.89
   ATP + Thiamin => ADP + H+ + Thiamin monophosphate  (cytosol)
   Genes: WKU_RS17890 or WP_001116587.1

7. thiamine-phosphate kinase (TMPK), EC 2.7.4.16
   ATP + Thiamin monophosphate => ADP + Thiamine diphosphate  (cytosol)
   Genes: WKU_RS21385 or WP_000742099.1

8. Thiamine-phosphate diphosphorylase (TMPPP_1)
   2-Methyl-4-amino-5-hydroxymethylpyrimidine diphosphate + 4-Methyl-5-[2-(phosphonooxy)ethyl]-1,3-thiazole-2-carboxylate + 2 H+ <=> CO2 + Diphosphate + Thiamin monophosphate  (cytosol)
   Genes: 1169402.3.4302_5.peg

9. thiaminase (TMN), EC 3.5.99.2
   H2O + Thiamin => 4-Amino-5-hydroxymethyl-2-methylpyrimidine + 4-Methyl-5-(2-hydroxyethyl)-thiazole + H+  (cytosol)
   Genes: WKU_RS19960 or WP_001237072.1

10. hydroxyethylthiazole kinase (HETZK), EC 2.7.1.50
   4-Methyl-5-(2-hydroxyethyl)-thiazole + ATP => 4-Methyl-5-(2-phosphoethyl)-thiazole + ADP + H+  (cytosol)
   Genes: WP_001195596.1 or WKU_RS12760

11. 4-amino-2-methyl-5-phosphomethylpyrimidine synthetase (AMPMS2)
   5-amino-1-(5-phospho-D-ribosyl)imidazole + H2O + NAD+ => 4-Amino-2-methyl-5-phosphomethylpyrimidine + 2 Formate + 3 H+ + NADH  (cytosol)

12. 4-amino-2-methyl-5-phosphomethylpyrimidine synthetase (AMPMS3)
   5-amino-1-(5-phospho-D-ribosyl)imidazole + S-Adenosyl-L-methionine => 4-Amino-2-methyl-5-phosphomethylpyrimidine + carbon monoxide + 5-Deoxyadenosine + Formate + 2 H+ + L-methionine  (cytosol)
   Genes: 1169402.3.4303_16.peg

13. tRNA uracil 4-sulfurtransferase (THII)
   Adenylyl-[ThiS protein] + S-sulfanylcysteine-[IscS protein] + NADPH <=> AMP + HS-[IscS protein] + NADP+ + Thiocarboxy-[ThiS protein]  (cytosol)
   Genes: 1169402.3.465_15.peg

14. Thiazole synthase (DXYTST)
   1-deoxy-D-xylulose 5-phosphate + Iminoglycine + Thiocarboxy-[ThiS protein] <=> 2-[(2R,5Z)-2-Carboxy-4-methylthiazol-5(2H)-ylidene]ethyl phosphate + 2 H2O + H+ + [ThiS protein]  (cytosol)
   Genes: 1169402.3.4299.peg

15. thiazole phosphate synthesis (THZPSN)
   ATP + L-cysteine + 1-deoxy-D-xylulose 5-phosphate + L-tyrosine => 4-Hydroxy-benzyl alcohol + 4-Methyl-5-(2-phosphoethyl)-thiazole + L-alanine + AMP + CO2 + H2O + H+ + Diphosphate  (cytosol)
   Genes: WKU_RS02980 and unknown gene and (WP_001166230.1 or WKU_RS02975) and WP_000144587.1 and unknown gene and WKU_RS02970

Genes: WKU_RS02960, 1169402.3.4303_16.peg, 1169402.3.4299.peg, WP_001195596.1, WKU_RS12760, WKU_RS12765, 1169402.3.2262_18.peg, 1169402.3.465_15.peg, WP_001309561.1, WKU_RS02980, WP_001166230.1, WKU_RS02975, WP_000144587.1, WKU_RS02970, WKU_RS17890, WP_001116587.1, WKU_RS19960, WP_001237072.1, WKU_RS21385, WP_000742099.1, WKU_RS02965, 1169402.3.4302_5.peg